# Bacterial secretion system - Xanthomonas citri pv. citri mf20
KEGG pathway xcf03070
Organism: Xanthomonas citri pv. citri mf20 (Prokaryotes > Bacteria > other Gammaproteobacteria > Xanthomonas)
Genes are placed on KEGG's reference pathway by orthology. The organism may not use every step.
Class: Environmental Information Processing > Membrane transport

## Genes
J172_03639: type I secretion outer membrane protein, TolC family [K12340]
J172_02354: type I secretion membrane fusion protein, HlyD family [K11003]
J172_02355: type I secretion system ABC transporter, HlyB family [K11004]
J172_02958: hypothetical protein [K04057]
J172_00529: Type II secretory pathway, component PulD [K03219]
J172_00523: type III secretion apparatus lipoprotein, YscJ/HrcJ family [K03222]
J172_00516: type III secretion apparatus protein, YscR/HrcR family [K03226]
J172_00515: type III secretion protein, HrpO family [K03227]
J172_00528: type III secretion protein SpaR/YscT/HrcT [K03228]
J172_00520: type III secretion protein, YscU/HrpY family [K03229]
J172_00519: Type III secretory pathway, component EscV [K03230]
J172_00526: type III secretion apparatus H+-transporting two-sector ATPase [K03224; EC 7.4.2.8]
J172_00517: type III secretion system apparatus protein YscQ/HrcQ [K03225]
J172_00525: type III secretion apparatus protein, HrpE/YscL family [K03223]
J172_00807: type II secretion system protein D (GspD) [K02453]
J172_03709: type II secretion system protein D [K02453]
J172_00806: Type IV pilus biogenesis/PDZ domain [K02452]
J172_00809: type II secretion system protein F (GspF) [K02455]
J172_03718: Type II secretory pathway, component PulF [K02455]
J172_00810: type II secretion system protein G (GspG) [K02456]
J172_03717: type II secretion system protein G [K02456]
J172_00811: type II secretion system protein H (GspH) [K02457]
J172_03716: type II secretion system protein H [K02457]
J172_00812: type II secretion system protein I (GspI) [K02458]
J172_03715: prepilin-type N-terminal cleavage/methylation domain [K02458]
J172_00813: type II secretion system protein J (GspJ) [K02459]
J172_03714: hypothetical protein [K02459]
J172_00814: type II secretion system protein K (GspK) [K02460]
J172_03713: Type II secretory pathway, component PulK [K02460]
J172_00815: type II secretion system protein L (GspL) [K02461]
J172_03712: Tfp pilus assembly protein PilN [K02461]
J172_00816: type II secretion system protein M (GspM) [K02462]
J172_03711: Type II secretion system (T2SS), protein M subtype b [K02462]
J172_00808: type II secretion system protein E [K02454; EC 7.4.2.8]
J172_03719: type II secretion system protein E (GspE) [K02454; EC 7.4.2.8]
J172_04385: Type II secretory pathway, ATPase PulE/Tfp pilus assembly pathway, ATPase PilB [K02454; EC 7.4.2.8]
J172_02678: protein-export membrane protein, SecD/SecF family [K03072]
J172_02677: protein translocase subunit secF [K03074]
J172_01076: protein translocase subunit secE/sec61 gamma [K03073]
J172_02877: protein translocase subunit secG [K03075]
J172_01110: protein translocase subunit secY/sec61 alpha [K03076]
J172_02679: protein translocase subunit yajC [K03210]
J172_04546: protein translocase subunit yidC [K03217]
J172_00904: protein translocase subunit secA [K03070; EC 7.4.2.8]
J172_02724: signal recognition particle-docking protein FtsY [K03110]
J172_00329: protein translocase subunit secB [K03071]
J172_01422: signal recognition particle subunit FFH/SRP54 (srp54) [K03106; EC 3.6.5.4]
J172_04391: twin arginine-targeting protein translocase, TatA/E family [K03116]
J172_04390: Sec-independent protein translocase TatB [K03117]
J172_04389: Sec-independent protein translocase TatC [K03118]
J172_02790: Transglycosylase SLT domain [K03194]
J172_00070: Transglycosylase SLT domain [K03194]
J172_02789: TrbC/VIRB2 family [K03197]
J172_00081: TrbC/VIRB2 family [K03197]
J172_02788: Type IV secretory pathway, VirB3-like protein [K03198]
J172_02786: hypothetical protein [K03200]
J172_00078: Type IV secretion system protein [K03200]
J172_02793: Type IV secretory pathway, VirB9 component [K03204]
J172_00073: P-type conjugative transfer protein VirB9 [K03204]
J172_02781: Type IV secretory pathway, VirB6 component [K03201]
J172_02785: Type IV secretory pathway, VirB6 component [K03201]
J172_00075: Type IV secretory pathway, VirB6 component [K03201]
J172_02794: Type IV secretory pathway, component VirB8 [K03203]
J172_00074: Type IV secretory pathway, component VirB8 [K03203]
J172_02792: Type IV secretory pathway, VirB10 component [K03195]
J172_00072: Type IV secretory pathway, VirB10 component [K03195]
J172_02787: type IV secretion/conjugal transfer ATPase, VirB4 family [K03199; EC 7.4.2.8]
J172_00079: Type IV secretory pathway, VirB4 component [K03199; EC 7.4.2.8]
J172_02791: P-type DNA transfer ATPase VirB11 [K03196; EC 7.4.2.8]
J172_00071: P-type DNA transfer ATPase VirB11 [K03196; EC 7.4.2.8]
J172_02796: Type IV secretory pathway, VirD4 component [K03205; EC 7.4.2.8]
J172_04293: Rhs element Vgr protein [K11904]
J172_04313: Hemolysin-coregulated protein (uncharacterized) [K11903]
J172_04288: type VI secretion protein IcmF [K11891]
J172_04289: type IV / VI secretion system protein, DotU family [K11892]
J172_04308: type VI secretion ATPase, ClpV1 family [K11907]
